AGORA2 Haemophilus influenzae 7P49H1: Methionine and cysteine metabolism
Organism: Haemophilus influenzae 7P49H1
18 reactions and 16 genes.
Reactions are grouped by the subsystem they have in other AGORA2 strains.

1. Methyltransferase, EC 2.1.1.-
   5 Methyltetrahydropteroyltri L glutamate + S-Adenosyl-L-homocysteine + proton <-> S-Adenosyl-L-methionine + Tetrahydropteroyltri L glutamate  (cytoplasm)
   Genes: CGSHI7P49H1_RS02690 or CGSHI7P49H1_RS01070

2. S-adenosylhomocysteine nucleosidase reversible, EC 3.2.2.9
   S-Adenosyl-L-homocysteine + Water <-> Adenine + S-Ribosyl-L-homocysteine  (cytoplasm)
   Genes: CGSHI7P49H1_RS06370 and CGSHI7P49H1_RS06370

3. S-ribosylhomocysteine cleavage enzyme, EC 4.4.1.21
   S-Ribosyl-L-homocysteine -> 4,5-dihydroxy-2,3-pentanedione + L-homocysteine  (cytoplasm)
   Genes: CGSHI7P49H1_RS04710

4. Cystathionine Beta-Synthase, EC 4.2.1.22
   L-homocysteine + L-serine -> L-cystathionine + Water  (cytoplasm)
   Genes: 521005.3.379_5.peg

5. cystathionine b-lyase, EC 4.4.1.8
   L-cystathionine + Water -> L-homocysteine + Ammonium + Pyruvate  (cytoplasm)
   Genes: 521005.3.1489_18.peg

6. Methionine Synthase, EC 2.1.1.13
   5-Methyltetrahydrofolate + L-homocysteine -> proton + L-methionine + 5,6,7,8-Tetrahydrofolate  (cytoplasm)

7. Methionine Adenosyltransferase, EC 2.5.1.6
   ATP + Water + L-methionine -> S-Adenosyl-L-methionine + hydrogenphosphate + Diphosphate  (cytoplasm)
   Genes: CGSHI7P49H1_RS06575

8. L-methionine-S-oxide reductase, reversible, EC 1.8.4.13, 1.8.4.14
   L-Methionine Sulfoxide + Reduced thioredoxin <-> Water + L-methionine + Oxidized thioredoxin  (cytoplasm)
   Genes: CGSHI7P49H1_RS04170

9. cysteine synthase (Thiosulfate), EC 2.5.1.47
   O-Acetyl-L-serine + Reduced thioredoxin + thiosulfate(2-) <-> Acetate + L-cysteine + proton + Sulfite + Oxidized thioredoxin  (cytoplasm)
   Genes: CGSHI7P49H1_RS06910

10. Cysteine Desulfhydrase, EC 4.4.1.1
   L-cysteine + Water -> Hydrogen sulfide + Ammonium + Pyruvate  (cytoplasm)
   Genes: CGSHI7P49H1_RS01475

11. cysteine synthase, EC 2.5.1.47
   O-Acetyl-L-serine + Hydrogen sulfide -> Acetate + L-cysteine + proton  (cytoplasm)
   Genes: 521005.3.379_5.peg

12. O-Acetyl-L-homoserine succinate-lyase (adding cysteine), EC 2.5.1.48
   O-Acetyl-L-homoserine + L-cysteine -> Acetate + L-cystathionine + proton  (cytoplasm)
   Genes: 521005.3.1244.peg

13. O-succinylhomoserine lyase reversible, EC 4.2.99.9
   L-cysteine + O-Succinyl-L-homoserine <-> L-cystathionine + proton + Succinate  (cytoplasm)
   Genes: CGSHI7P49H1_RS02675

14. O-succinylhomoserine lyase (elimination), reversible, EC 4.2.99.9
   Water + O-Succinyl-L-homoserine <-> 2-Oxobutanoate + proton + Ammonium + Succinate  (cytoplasm)
   Genes: CGSHI7P49H1_RS02675

15. 5 methyltetrahydropteroyltriglutamate homocysteine S methyltransferase, EC 2.1.1.14
   5 Methyltetrahydropteroyltri L glutamate + L-homocysteine -> L-methionine + Tetrahydropteroyltri L glutamate  (cytoplasm)
   Genes: 521005.3.1569_18.peg

16. homoserine O-trans-acetylase, EC 2.3.1.31
   Acetyl-CoA + L-homoserine <-> O-Acetyl-L-homoserine + Coenzyme A  (cytoplasm)
   Genes: 521005.3.1079.peg

17. Serine acetyltransferase (EC 2.3.1.30)
   Acetyl-CoA + L-serine -> O-Acetyl-L-serine + Coenzyme A  (cytoplasm)
   Genes: 521005.3.1746_1.peg

18. L-Serine Ammonia-Lyase Ec:4.3.1.17
   L-serine -> Ammonium + Pyruvate  (cytoplasm)
   Genes: CGSHI7P49H1_RS05725 and CGSHI7P49H1_RS05725

Genes: CGSHI7P49H1_RS02690, CGSHI7P49H1_RS01070, CGSHI7P49H1_RS06370, CGSHI7P49H1_RS01475, 521005.3.379_5.peg, CGSHI7P49H1_RS06910, 521005.3.1489_18.peg, 521005.3.1079.peg, CGSHI7P49H1_RS06575, 521005.3.1244.peg, CGSHI7P49H1_RS04170, 521005.3.1569_18.peg, CGSHI7P49H1_RS04710, 521005.3.1746_1.peg, CGSHI7P49H1_RS02675, CGSHI7P49H1_RS05725